Path2Models BMID000000141800: Lysine degradation
Organism: Rhodopirellula baltica (strain SH1)
6 reactions and 7 genes.
The model assigns no subsystems; reactions are grouped by the KEGG pathway of their KEGG reaction, so a group may be only a fragment of its pathway. Arrows are two-way because the pipeline did not curate directions.

1. (S)-3-Hydroxybutanoyl-CoA hydro-lyase, EC 4.2.1.-, 4.2.1.116, 4.2.1.17, 4.2.1.55
   H2O + crotonoyl-CoA(4-) ⇌ (S)-3-hydroxybutanoyl-CoA(4-)  (intracellular)
   Genes: RB1092
   KEGG R03026

2. (S)-3-Hydroxybutanoyl-CoA:NAD+ oxidoreductase, EC 1.1.1.157, 1.1.1.211, 1.1.1.35
   H(+) + NADH(2-) + acetoacetyl-CoA(4-) ⇌ (S)-3-hydroxybutanoyl-CoA(4-) + NAD(+)  (intracellular)
   Genes: RB1092
   KEGG R01975

3. 4-Trimethylammoniobutanal:NAD+ 1-oxidoreductase, EC 1.2.1.3, 1.2.1.47
   H2O + NAD(+) + 4-trimethylammoniobutanal ⇌ 2 H(+) + NADH(2-) + 4-(trimethylammonio)butanoate  (intracellular)
   Genes: RB10172 or RB11945 or RB683
   KEGG R03283

4. 2-Oxoadipate:lipoamde 2-oxidoreductase(decarboxylating and acceptor-succinylating), EC 1.2.4.2
   2 H(+) + 2-oxoadipate(2-) + Enzyme N6-(lipoyl)lysine ⇌ CO(2) + [Dihydrolipoyllysine-residue succinyltransferase] S-glutaryldihydrolipoyllysine  (intracellular)
   Genes: RB9078
   KEGG R01940

5. Glutaryl-CoA:dihydrolipoamide S-succinyltransferase, EC 2.3.1.61
   dihydrolipoylprotein + glutaryl-CoA(5-) ⇌ CoA + [Dihydrolipoyllysine-residue succinyltransferase] S-glutaryldihydrolipoyllysine  (intracellular)
   Genes: RB9215
   KEGG R02571

6. L-Lysine 2,3-aminomutase, EC 5.4.3.2
   L-lysinium(1+) ⇌ (3S)-3,6-diammoniohexanoate  (intracellular)
   Genes: RB1214
   KEGG R00461